Folate metabolism in an organism or community that the file does not name
Subsystem of Flavobacterium_sp_S21_bc17_testmultiplegenomes (TheMEMOLab/SalmonMicrobialGenomeAtlas_SMGA), a genome-scale metabolic model of an organism or community that the file does not name. It holds 22 reactions and 23 genes.

1. 4-amino-4-deoxychorismate synthase, EC 2.6.1.85
   chorismate + L-glutamine => 4-amino-4-deoxychorismate + L-glutamate  (cytosol)
   Genes: Flavobacterium_sp._S21_bc17__testmultiplegenomes.RAST.CDS.2386 or Flavobacterium_sp._S21_bc17__testmultiplegenomes.RAST.CDS.2255

2. 4-aminobenzoate synthase, EC 4.1.3.38
   4-amino-4-deoxychorismate => 4-Aminobenzoate + H+ + Pyruvate  (cytosol)
   Genes: Flavobacterium_sp._S21_bc17__testmultiplegenomes.RAST.CDS.685

3. dihydropteroate synthase
   2-Amino-4-hydroxy-6-hydroxymethyl-7,8-dihydropteridine + 4-Aminobenzoate => Dihydropteroate + H2O  (cytosol)
   Genes: Flavobacterium_sp._S21_bc17__testmultiplegenomes.RAST.CDS.2478 or Flavobacterium_sp._S21_bc17__testmultiplegenomes.RAST.CDS.3199

4. dihydrofolate synthase, EC 6.3.2.12, 6.3.2.17
   ATP + Dihydropteroate + L-glutamate => ADP + 7,8-Dihydrofolate + H+ + phosphate  (cytosol)
   Genes: Flavobacterium_sp._S21_bc17__testmultiplegenomes.RAST.CDS.340 and Flavobacterium_sp._S21_bc17__testmultiplegenomes.RAST.CDS.340

5. dihydrofolate reductase
   7,8-Dihydrofolate + NADP+ <=> Folate + NADPH  (cytosol)
   Genes: Flavobacterium_sp._S21_bc17__testmultiplegenomes.RAST.CDS.243

6. Dihydrofolate Reductase, EC 1.5.1.3
   7,8-Dihydrofolate + H+ + NADPH <=> NADP+ + 5,6,7,8-Tetrahydrofolate  (cytosol)
   Genes: Flavobacterium_sp._S21_bc17__testmultiplegenomes.RAST.CDS.243

7. rxn03005
   N2-Formyl-N1-(5-phospho-D-ribosyl)glycinamide + 2 H+ + 5,6,7,8-Tetrahydrofolate <=> N1-(5-Phospho-D-ribosyl)glycinamide + H2O + 5,10-Methenyltetrahydrofolate  (cytosol)
   Genes: Flavobacterium_sp._S21_bc17__testmultiplegenomes.RAST.CDS.3527

8. aminomethyltransferase
   5-formyltetrahydrofolate(2-) + H+ <=> H2O + 5,10-Methenyltetrahydrofolate  (cytosol)
   Genes: Flavobacterium_sp._S21_bc17__testmultiplegenomes.RAST.CDS.1223

9. Methenyltetrahydrofolate Cyclohydrolase, EC 1.5.1.15, 3.5.4.9
   H2O + 5,10-Methenyltetrahydrofolate <=> 10-Formyltetrahydrofolate + H+  (cytosol)
   Genes: Flavobacterium_sp._S21_bc17__testmultiplegenomes.RAST.CDS.612

10. Folylpolyglutamate Synthetase (10Fthf)
   10-Formyltetrahydrofolate + ATP + 4 L-glutamate => 10-formyltetrahydrofolate-[Glu](5) + ADP + 3 H2O + H+ + phosphate  (cytosol)
   Genes: Flavobacterium_sp._S21_bc17__testmultiplegenomes.RAST.CDS.340 and Flavobacterium_sp._S21_bc17__testmultiplegenomes.RAST.CDS.340

11. formyltetrahydrofolate deformylase, EC 3.5.1.10
   10-Formyltetrahydrofolate + H2O => Formate + H+ + 5,6,7,8-Tetrahydrofolate  (cytosol)
   Genes: Flavobacterium_sp._S21_bc17__testmultiplegenomes.RAST.CDS.839

12. Methylenetetrahydrofolate Dehydrogenase (NADP), EC 1.5.1.5
   5,10-Methylenetetrahydrofolate + NADP+ <=> 5,10-Methenyltetrahydrofolate + NADPH  (cytosol)
   Genes: Flavobacterium_sp._S21_bc17__testmultiplegenomes.RAST.CDS.612

13. dihydropteroate synthase, EC 2.5.1.15
   2-Amino-4-hydroxy-6-hydroxymethyl-7,8-dihydropteridine diphosphate + 4-Aminobenzoate => Dihydropteroate + Diphosphate  (cytosol)
   Genes: Flavobacterium_sp._S21_bc17__testmultiplegenomes.RAST.CDS.2478 or Flavobacterium_sp._S21_bc17__testmultiplegenomes.RAST.CDS.3199

14. alkaline phosphatase (Dihydroneopterin), EC 3.1.3.1
   7,8-dihydroneopterin 3-triphosphate(4-) + 3 H2O => Dihydroneopterin + 2 H+ + 3 phosphate  (cytosol)
   Genes: Flavobacterium_sp._S21_bc17__testmultiplegenomes.RAST.CDS.1657 or Flavobacterium_sp._S21_bc17__testmultiplegenomes.RAST.CDS.903 or Flavobacterium_sp._S21_bc17__testmultiplegenomes.RAST.CDS.1266 or Flavobacterium_sp._S21_bc17__testmultiplegenomes.RAST.CDS.1156 or Flavobacterium_sp._S21_bc17__testmultiplegenomes.RAST.CDS.616

15. dihydroneopterin aldolase
   Dihydroneopterin => 2-Amino-4-hydroxy-6-hydroxymethyl-7,8-dihydropteridine + glycolaldehyde  (cytosol)
   Genes: Flavobacterium_sp._S21_bc17__testmultiplegenomes.RAST.CDS.3713

16. 2-amino-4-hydroxy-6-hydroxymethyldihydropteridine diphosphokinase
   2-Amino-4-hydroxy-6-hydroxymethyl-7,8-dihydropteridine + ATP => 2-Amino-4-hydroxy-6-hydroxymethyl-7,8-dihydropteridine diphosphate + AMP + H+  (cytosol)
   Genes: Flavobacterium_sp._S21_bc17__testmultiplegenomes.RAST.CDS.3199

17. 5-Formethyltetrahydrofolate Cyclo-Ligase, EC 6.3.3.2
   5-formyltetrahydrofolate(2-) + ATP => ADP + 5,10-Methenyltetrahydrofolate + phosphate  (cytosol)
   Genes: Flavobacterium_sp._S21_bc17__testmultiplegenomes.RAST.CDS.3550

18. methylenetetrahydrofolate reductase NADPH2
   5-Methyltetrahydrofolate + NADP+ <=> 2 H+ + 5,10-Methylenetetrahydrofolate + NADPH  (cytosol)
   Genes: Flavobacterium_sp._S21_bc17__testmultiplegenomes.RAST.CDS.280

19. GTP 7, 8-8, 9-Dihydrolase, EC 3.5.4.16
   GTP + H2O => Formamidopyrimidine nucleoside triphosphate  (cytosol)
   Genes: Flavobacterium_sp._S21_bc17__testmultiplegenomes.RAST.CDS.1157 or Flavobacterium_sp._S21_bc17__testmultiplegenomes.RAST.CDS.812 or Flavobacterium_sp._S21_bc17__testmultiplegenomes.RAST.CDS.738

20. Formamidopyrimidine Nucleoside Triphosphate 7, 8-8, 9-Dihydrolase, EC 3.5.4.16
   Formamidopyrimidine nucleoside triphosphate + H2O => 2,5-Diaminopyrimidine nucleoside triphosphate + Formate + H+  (cytosol)
   Genes: Flavobacterium_sp._S21_bc17__testmultiplegenomes.RAST.CDS.1157 or Flavobacterium_sp._S21_bc17__testmultiplegenomes.RAST.CDS.812 or Flavobacterium_sp._S21_bc17__testmultiplegenomes.RAST.CDS.738

21. GTP 7, 8-8, 9-Dihydrolase, EC 3.5.4.16
   2,5-Diaminopyrimidine nucleoside triphosphate => 2,5-Diamino-6-(5-triphosphoryl-3,4-trihydroxy-2-oxopentyl)- amino-4-oxopyrimidine  (cytosol)
   Genes: Flavobacterium_sp._S21_bc17__testmultiplegenomes.RAST.CDS.1157 or Flavobacterium_sp._S21_bc17__testmultiplegenomes.RAST.CDS.812 or Flavobacterium_sp._S21_bc17__testmultiplegenomes.RAST.CDS.738

22. 2-Amino-4-Hydroxy-6- (Erythro-1, 2, 3-Trihydroxypropyl) Dihydropteridine Triphosphate 7, 8-8, 9-Dihydrolase, EC 3.5.4.16
   7,8-dihydroneopterin 3-triphosphate(4-) + H2O => 2,5-Diamino-6-(5-triphosphoryl-3,4-trihydroxy-2-oxopentyl)- amino-4-oxopyrimidine  (cytosol)
   Genes: Flavobacterium_sp._S21_bc17__testmultiplegenomes.RAST.CDS.637 or (Flavobacterium_sp._S21_bc17__testmultiplegenomes.RAST.CDS.812 or Flavobacterium_sp._S21_bc17__testmultiplegenomes.RAST.CDS.738 or Flavobacterium_sp._S21_bc17__testmultiplegenomes.RAST.CDS.1157)

Genes: Flavobacterium_sp._S21_bc17__testmultiplegenomes.RAST.CDS.685, Flavobacterium_sp._S21_bc17__testmultiplegenomes.RAST.CDS.2386, Flavobacterium_sp._S21_bc17__testmultiplegenomes.RAST.CDS.2255, Flavobacterium_sp._S21_bc17__testmultiplegenomes.RAST.CDS.1657, Flavobacterium_sp._S21_bc17__testmultiplegenomes.RAST.CDS.903, Flavobacterium_sp._S21_bc17__testmultiplegenomes.RAST.CDS.1266, Flavobacterium_sp._S21_bc17__testmultiplegenomes.RAST.CDS.1156, Flavobacterium_sp._S21_bc17__testmultiplegenomes.RAST.CDS.616, Flavobacterium_sp._S21_bc17__testmultiplegenomes.RAST.CDS.243, Flavobacterium_sp._S21_bc17__testmultiplegenomes.RAST.CDS.340, Flavobacterium_sp._S21_bc17__testmultiplegenomes.RAST.CDS.3713, Flavobacterium_sp._S21_bc17__testmultiplegenomes.RAST.CDS.2478, Flavobacterium_sp._S21_bc17__testmultiplegenomes.RAST.CDS.3199, Flavobacterium_sp._S21_bc17__testmultiplegenomes.RAST.CDS.1223, Flavobacterium_sp._S21_bc17__testmultiplegenomes.RAST.CDS.3550, Flavobacterium_sp._S21_bc17__testmultiplegenomes.RAST.CDS.839, Flavobacterium_sp._S21_bc17__testmultiplegenomes.RAST.CDS.280, Flavobacterium_sp._S21_bc17__testmultiplegenomes.RAST.CDS.612, Flavobacterium_sp._S21_bc17__testmultiplegenomes.RAST.CDS.3527, Flavobacterium_sp._S21_bc17__testmultiplegenomes.RAST.CDS.1157, Flavobacterium_sp._S21_bc17__testmultiplegenomes.RAST.CDS.812, Flavobacterium_sp._S21_bc17__testmultiplegenomes.RAST.CDS.738, Flavobacterium_sp._S21_bc17__testmultiplegenomes.RAST.CDS.637